Cysteine and methionine metabolism in Corynebacterium diphtheriae bv. mitis
Subsystem of 1806053.29 (emmamglass/PATHGENN), a genome-scale metabolic model of Corynebacterium diphtheriae bv. mitis. It holds 25 reactions and 28 genes.
The model file names no subsystems; reactions are grouped by the subsystem or pathway that their identifiers have in BiGG, VMH, KEGG or MetaCyc, so a group may be only a fragment of its pathway.
Identifiers like cdt:CDHC01_0367 are KEGG genes, often of other species, which seem to stand in for this genome's matching genes.

- 3-Mercaptolactate + NAD ⇌ Mercaptopyruvate + NADH + H+ in the cytosol. 3-Mercaptolactate:NAD+ oxidoreductase (EC 1.1.1.27), encoded by cdt:CDHC01_0367 or cdp:CD241_2145.
- Sulfite + Mercaptopyruvate ⇌ Pyruvate + H2S2O3 in the cytosol. 3-Mercaptopyruvate:cyanide sulfurtransferase (EC 2.8.1.2), encoded by cdw:CDPW8_1249 or bri:FDF13_08965 or cdi:DIP2099 or cdi:DIP0650.
- L-Cystine + H2O ⇌ Thiocysteine + NH3 + Pyruvate in the cytosol. L-Cystine L-Cysteine-Lyase (Deaminating) (EC 4.4.1.1, 4.4.1.8), encoded by cdd:CDCE8392_1633.
- L-Glutamate + Mercaptopyruvate ⇌ 2-Oxoglutarate + L-Cysteine in the cytosol. CGT (EC 2.6.1.1, 2.6.1.3), encoded by cdp:CD241_0696.
- L-Cysteate + 2-Oxoglutarate ⇌ 3-Sulfopyruvate + L-Glutamate in the cytosol. L-Cysteate:2-oxoglutarate aminotransferase (EC 2.6.1.1), encoded by cdp:CD241_0696.
- 3-Sulfinoalanine + 2-Oxoglutarate ⇌ 3-Sulfinopyruvate + L-Glutamate in the cytosol. 3-Sulfino-L-Alanine:2-Oxoglutarate Aminotransferase (EC 2.6.1.1), encoded by cdp:CD241_0696.
- (2R)-3-Sulfolactate + NAD ⇌ NADH + H+ + 3-Sulfopyruvate in the cytosol. (R)-2-hydroxyacid:NAD+ oxidoreductase (EC 1.1.1.272, 1.1.1.337), encoded by cdi:DIP1787.
- H2O + L-Cysteine → H2S + NH3 + Pyruvate + H+ in the cytosol. L-Cysteine Hydrogen-Sulfide-Lyase (Deaminating; Pyruvate-Forming) (EC 4.1.99.1, 4.4.1.1, 4.4.1.28), encoded by cdd:CDCE8392_1633.
- H2S + O-Acetyl-L-homoserine → Acetate + Homocysteine in the cytosol. O-Acetyl-L-Homoserine:Hydrogen Sulfide S-(3-Amino-3-Carboxypropyl)Transferase (EC 2.5.1.49, 4.2.99.10), encoded by cdh:CDB402_0542.
- 5-Methyltetrahydropteroyltri-L-glutamate + Homocysteine → L-Methionine + Tetrahydropteroyltri-L-glutamate in the cytosol. 5-Methyltetrahydropteroyltriglutamate---Homocysteine S-Methyltransferase (EC 2.1.1.14), encoded by cdi:DIP2167.
- H2O + ATP + L-Methionine → Phosphate + PPi + S-Adenosyl-L-methionine + H+ in the cytosol. Methionine Adenosyltransferase (EC 2.5.1.6), encoded by cdi:DIP1325.
- S-Adenosyl-L-methionine + DNA cytosine ⇌ S-Adenosyl-homocysteine + DNA 5-methylcytosine + H+ in the cytosol. DNA (cytosine-5-)-methyltransferase (EC 2.1.1.37), encoded by ank:AnaeK_3948 or aeq:AEQU_2084.
- H2O + S-Adenosyl-homocysteine ⇌ S-Ribosylhomocysteine + Adenine in the cytosol. S-Adenosyl-L-homocysteine homocysteinylribohydrolase (EC 3.2.2.9), encoded by cdd:CDCE8392_2039 or cdb:CDBH8_2112 or cdw:CDPW8_2101 or cdi:DIP2131.
- 5-Methylthioadenosine + H2O ⇌ 5-Methylthio-D-ribose + Adenine in the cytosol. 5'-methylthioadenosine nucleosidase (EC 3.2.2.16, 3.2.2.9), encoded by cdd:CDCE8392_2039 or cdb:CDBH8_2112 or cdw:CDPW8_2101 or cdi:DIP2131.
- H2O + S-Adenosyl-homocysteine ⇌ Homocysteine + Adenosine in the cytosol. ADENOSYLHOMOCYSTEINASE-RXN (EC 3.3.1.1), encoded by cdi:DIP0692.
- Homocysteine + 5-Methyltetrahydrofolate ⇌ L-Methionine + Tetrahydrofolate in the cytosol. 5-Methyltetrahydrofolate:L-homocysteine S-methyltransferase (EC 2.1.1.13), encoded by cdd:CDCE8392_1160.
- H2O + L-Methionine + trdox ⇌ L-Methionine S-oxide + trdrd in the cytosol. L-methionine:oxidized-thioredoxin S-oxidoreductase (EC 1.8.4.13, 1.8.4.14), encoded by fis:FIS3754_11970.
- H2S + O-Acetyl-L-serine → Acetate + L-Cysteine in the cytosol. Cysteine Synthase (EC 2.5.1.47, 2.5.1.65), encoded by cdp:CD241_1798.
- Acetyl-CoA + L-Serine ⇌ O-Acetyl-L-serine + CoA in the cytosol. Serine Acetyltransferase (EC 2.3.1.30), encoded by cde:CDHC02_1795 or mek:MSKOL_1342.
- (2R)-2-azaniumyl-4-{[(2R)-2-azaniumyl-2-carboxylatoethyl]sulfanyl}butanoate + H2O → Homocysteine + NH3 + Pyruvate in the cytosol. Beta-cystathionase (EC 4.4.1.8), encoded by cdd:CDCE8392_1633.
- L-Homoserine + Succinyl-CoA → O-Succinyl-L-homoserine + CoA in the cytosol. Homoserine O-Succinyltransferase (EC 2.3.1.46), encoded by cdz:CD31A_0623.
- Acetyl-CoA + L-Homoserine → O-Acetyl-L-homoserine + CoA in the cytosol. Acetyl-CoA:L-homoserine O-acetyltransferase (EC 2.3.1.31), encoded by cdz:CD31A_0623.
- L-Serine ⇌ Dehydroalanine + H2O in the cytosol. L-Serine hydro-lyase (deaminating) (EC 4.3.1.17), encoded by cdi:DIP1359 or cde:CDHC02_0438.
- Putrescine + S-Adenosylmethioninamine ⇌ Spermidine + H+ + 5-Methylthioadenosine in the cytosol. Putrescine Aminopropyltransferase (EC 2.5.1.16), encoded by nzo:SAMEA4504057_1728.
- Spermine + H+ + 5-Methylthioadenosine ⇌ Spermidine + S-Adenosylmethioninamine in the cytosol. S-Adenosylmethioninamine:Spermidine 3-Aminopropyltransferase (EC 2.5.1.16, 2.5.1.22), encoded by nzo:SAMEA4504057_1728.

Genes: ank:AnaeK_3948, aeq:AEQU_2084, cdt:CDHC01_0367, cdp:CD241_2145, cdw:CDPW8_1249, bri:FDF13_08965, cdi:DIP2099, cdi:DIP0650, cde:CDHC02_1795, mek:MSKOL_1342, cdd:CDCE8392_2039, cdb:CDBH8_2112, cdw:CDPW8_2101, cdi:DIP2131, cdd:CDCE8392_1633, cdi:DIP2167, cdz:CD31A_0623, cdi:DIP1359, cde:CDHC02_0438, cdi:DIP1325, cdh:CDB402_0542, cdp:CD241_0696, cdi:DIP0692, nzo:SAMEA4504057_1728, cdp:CD241_1798, fis:FIS3754_11970, cdi:DIP1787, cdd:CDCE8392_1160